One subsystem of KBase model GCF_000195835.1, a genome-scale metabolic model of Mycobacterium tuberculosis variant bovis AF2122/97: 4 reactions and 5 genes.
The model file names no subsystems; reactions are grouped by the subsystem or pathway that their identifiers have in BiGG, VMH, KEGG or MetaCyc, so a group may be only a fragment of its pathway.

1. GDP-mannose 4,6-hydro-lyase (GDP-4-dehydro-6-deoxy-D-mannose-forming), EC 4.2.1.47
   GDP-mannose -> H2O + GDP-4-dehydro-D-rhamnose  (cytosol)
   Genes: Mb0116

2. ATP:D-fructose-1-phosphate 6-phosphotransferase, EC 2.7.1.56
   ATP + D-fructose-1-phosphate <-> ADP + H+ + D-fructose-1,6-bisphosphate  (cytosol)
   Genes: Mb2054c

3. D-Fructose 1-phosphate D-glyceraldehyde-3-phosphate-lyase, EC 4.1.2.13
   D-fructose-1-phosphate <-> Glycerone-phosphate + D-Glyceraldehyde  (cytosol)
   Genes: Mb0370c

4. D-Mannose 6-phosphate 1,6-phosphomutase, EC 5.4.2.8
   D-mannose-6-phosphate <-> D-Mannose1-phosphate  (cytosol)
   Genes: Mb3285c and Mb3336

Subsystem: Fructose and mannose metabolism